585502.3 (emmamglass/ProbioticsAndWomensHealth): Nicotinate and nicotinamide metabolism
Organism: Hallella bergensis DSM 17361
13 reactions and 16 genes.
The model file names no subsystems; reactions are grouped by the subsystem or pathway that their identifiers have in BiGG, VMH, KEGG or MetaCyc, so a group may be only a fragment of its pathway.
Gene identifiers with a prefix, such as pbt:ING2E5B_0323, appear to be sequence matches in KEGG and can belong to other species.

- H2O + NAD → AMP + 2 H+ + Nicotinamide ribonucleotide in the cytosol. NAD diphosphatase (EC 3.6.1.22, 3.6.1.9), encoded by pbt:ING2E5B_0323 or pdt:Prede_0584.
- Nicotinamide ribonucleotide + H2O ⇌ N-Ribosylnicotinamide + Phosphate in the cytosol. Nicotinamide ribonucleotide phosphohydrolase (EC 3.1.3.5), encoded by dun:FDZ78_08885 or mll:B1R94_23930 or cez:CBP52_03535 or pdt:Prede_0894 or pdt:Prede_0289.
- Phosphate + N-Ribosylnicotinamide ⇌ Nicotinamide + H+ + Ribose 1-phosphate in the cytosol. N-Ribosylnicotinamide:orthophosphate ribosyltransferase (EC 2.4.2.1), encoded by pdt:Prede_1993.
- Nicotinate D-ribonucleoside + Phosphate ⇌ H+ + Niacin + Ribose 1-phosphate in the cytosol. Nicotinate D-ribonucleoside:orthophosphate ribosyltransferase (EC 2.4.2.1), encoded by pdt:Prede_1993.
- H2O + Nicotinamide ribonucleotide ⇌ NH3 + Nicotinate ribonucleotide in the cytosol. Nicotinamide-D-ribonucleotide amidohydrolase (EC 3.5.1.42), encoded by pdt:Prede_0765.
- Nicotinate ribonucleotide + H2O → Nicotinate D-ribonucleoside + Phosphate in the cytosol. Nicotinate D-ribonucleotide phosphohydrolase (EC 3.1.3.5), encoded by dun:FDZ78_08885 or mll:B1R94_23930 or cez:CBP52_03535 or pdt:Prede_0894 or pdt:Prede_0289.
- Deamido-NAD + H2O ⇌ AMP + 2 H+ + Nicotinate ribonucleotide in the cytosol. Deamino-NAD+ nucleotidohydrolase (EC 3.6.1.22, 3.6.1.9), encoded by pbt:ING2E5B_0323 or pdt:Prede_0584.
- ATP + Nicotinate ribonucleotide → PPi + Deamido-NAD in the cytosol. Atp:Nicotinamide-Nucleotide Adenylyltransferase, Nucleus (EC 2.7.7.1, 2.7.7.18), encoded by gdj:Gdia_1083 or pdt:Prede_1177.
- H2O + ATP + L-Glutamine + Deamido-NAD → NAD + PPi + AMP + L-Glutamate + 2 H+ in the cytosol. Nad(+) Synthase (Glutamine-Hydrolysing) (EC 6.3.5.1), encoded by pdt:Prede_2320.
- ATP + Nicotinamide ribonucleotide ⇌ NAD + PPi in the cytosol. Atp:Nicotinamide-Nucleotide Adenylyltransferase, Nucleus (EC 2.7.7.1, 2.7.7.18), encoded by gdj:Gdia_1083 or pdt:Prede_1177.
- ATP + NAD ⇌ NADP + ADP + H+ in the cytosol. Rxnbwi-19.X (EC 2.7.1.23), encoded by pdt:Prede_1132.
- O2 + L-Aspartate → H2O2 + Iminoaspartate in the cytosol. L-Aspartate Oxidase (EC 1.4.3.16), encoded by pdn:HMPREF9137_0204.
- Iminoaspartate + Glycerone-phosphate → 2 H2O + Phosphate + H+ + Quinolinate in the cytosol. Quinolinate Synthase (EC 2.5.1.72), encoded by saga:M5M_19155 or pdn:HMPREF9137_0205.

Genes: dun:FDZ78_08885, mll:B1R94_23930, cez:CBP52_03535, pdt:Prede_0894, pdt:Prede_0289, pbt:ING2E5B_0323, pdt:Prede_0584, pdt:Prede_0765, pdt:Prede_1993, pdt:Prede_1132, gdj:Gdia_1083, pdt:Prede_1177, saga:M5M_19155, pdn:HMPREF9137_0205, pdn:HMPREF9137_0204, pdt:Prede_2320